Cardiolipin Biosynthesis CL(15:0/18:1(11Z)/22:0/22:0) (SMP0098101, PW099124)

Organism: Drosophila melanogaster
Category: Metabolite Pathway / Metabolic

Reactions:
1. NADH + Dihydroxyacetone phosphate + Hydrogen Ion => NAD + Glycerol 3-phosphate; catalyst: Glycerol-3-phosphate dehydrogenase [NAD(+)], cytoplasmic (Gpdh)
2. Pentadecanoyl-CoA + Glycerol 3-phosphate => Coenzyme A + LPA(15:0/0:0); catalyst: BcDNA.GH07066 (mino)
3. LPA(15:0/0:0) + cis-Vaccenoyl-CoA => Coenzyme A + PA(15:0/18:1(11Z)); catalyst: 1-acyl-sn-glycerol-3-phosphate acyltransferase (Agpat1)
4. Transport: PA(15:0/18:1(11Z)) [Mitochondrial Outer Membrane] => PA(15:0/18:1(11Z)) [Mitochondrial Inner Membrane]
5. Cytidine triphosphate + PA(15:0/18:1(11Z)) => Pyrophosphate + CDP-DG(15:0/18:1(11Z)); catalyst: Phosphatidate cytidylyltransferase (CdsA-RA); EC 2.7.7.41
6. Glycerol 3-phosphate + CDP-DG(15:0/18:1(11Z)) => Cytidine monophosphate + PGP(15:0/18:1(11Z)); catalyst: CDP-diacylglycerol--glycerol-3-phosphate 3-phosphatidyltransferase (PL D); EC 2.7.8.5
7. Water + PGP(15:0/18:1(11Z)) => PG(15:0/18:1(11Z)) + Phosphate; catalyst: Phosphatidylglycerophosphatase and protein-tyrosine phosphatase 1 (PTPMT1)
8. PG(15:0/18:1(11Z)) + CDP-DG(22:0/22:0) => Cytidine monophosphate + CL(15:0/18:1(11Z)/22:0/22:0); catalyst: Probable cardiolipin synthase (CMP-forming) (CLS)

Linked pathways:
Glycolysis via Dihydroxyacetone phosphate

Proteins:
Phosphatidate cytidylyltransferase (CdsA-RA, B6IDT4); BcDNA.GH07066 (mino, Q9Y137); 1-acyl-sn-glycerol-3-phosphate acyltransferase (Agpat1, Q9VYJ4); Glycerol-3-phosphate dehydrogenase [NAD(+)], cytoplasmic (Gpdh, Q9VML0); CDP-diacylglycerol--glycerol-3-phosphate 3-phosphatidyltransferase (PL D, Q9VE36); Phosphatidylglycerophosphatase and protein-tyrosine phosphatase 1 (PTPMT1, Q9VCI6); Probable cardiolipin synthase (CMP-forming) (CLS, Q9VBN4)

Metabolites:
CDP-DG(15:0/18:1(11Z)); CDP-DG(22:0/22:0); CL(15:0/18:1(11Z)/22:0/22:0); Coenzyme A; Cytidine monophosphate; Cytidine triphosphate; Dihydroxyacetone phosphate; Glycerol 3-phosphate; Hydrogen Ion; LPA(15:0/0:0); NAD; NADH; PA(15:0/18:1(11Z)); PG(15:0/18:1(11Z)); PGP(15:0/18:1(11Z)); Pentadecanoyl-CoA; Phosphate; Pyrophosphate; Water; cis-Vaccenoyl-CoA

Description:
Cardiolipin (CL) is an important component of the inner mitochondrial membrane where it constitutes about 20% of the total lipid composition. It is essential for the optimal function of numerous enzymes that are involved in mitochondrial energy metabolism (Wikipedia). Cardiolipin biosynthesis occurs mainly in the mitochondria, but there also exists an alternative synthesis route for CDP-diacylglycerol that takes place in the endoplasmic reticulum. This second route may supplement this pathway. All membrane-localized enzymes are coloured dark green in the image. First, dihydroxyacetone phosphate (or glycerone phosphate) from glycolysis is used by the cytosolic enzyme glycerol-3-phosphate dehydrogenase [NAD(+)] to synthesize sn-glycerol 3-phosphate. Second, the mitochondrial outer membrane enzyme glycerol-3-phosphate acyltransferase esterifies an acyl-group to the sn-1 position of sn-glycerol 3-phosphate to form 1-acyl-sn-glycerol 3-phosphate (lysophosphatidic acid or LPA). Third, the enzyme 1-acyl-sn-glycerol-3-phosphate acyltransferase converts LPA into phosphatidic acid (PA or 1,2-diacyl-sn-glycerol 3-phosphate) by esterifying an acyl-group to the sn-2 position of the glycerol backbone. PA is then transferred to the inner mitochondrial membrane to continue cardiolipin synthesis. Fourth, magnesium-dependent phosphatidate cytidylyltransferase catalyzes the conversion of PA into CDP-diacylglycerol. Fifth, CDP-diacylglycerol--glycerol-3-phosphate 3-phosphatidyltransferase synthesizes phosphatidylglycerophosphate (PGP). Sixth, phosphatidylglycerophosphatase and protein-tyrosine phosphatase dephosphorylates PGP to form phosphatidylglycerol (PG). Last, cardiolipin synthase catalyzes the synthesis of cardiolipin by transferring a phosphatidyl group from a second CDP-diacylglycerol to PG. It requires a divalent metal cation cofactor.

References:
PMID 21676256, PMID 22409430, PMID 21985965, PMID 10731132, PMID 12537568, PMID 12537572